AGORA2 Erysipelatoclostridium nov ERR2221185, a genome-scale metabolic model of Erysipelatoclostridium nov ERR2221185: subsystems with one or two reactions

Aminobenzoate degradation
- 4-nitrophenyl phosphate(2-) + H2O => H+ + phosphate + 4-Hydroxynitrobenzene, p-Nitrophenol in the cytosol. 4-Nitrophenyl phosphate phosphohydrolase (EC 3.1.3.1, 3.1.3.2, 3.1.3.41), encoded by ERR2221185.contigs.RAST.CDS.2813.

Pentose and glucuronate interconversions
- L-arabinitol + NADP+ <=> L-arabinose + H+ + NADPH in the cytosol. L-arabinitol:NADP oxidoreductase (EC 1.1.1.21), encoded by ERR2221185.contigs.RAST.CDS.258 or ERR2221185.contigs.RAST.CDS.447.
- 2-Dehydro-3-deoxy-D-gluconate + ATP => 2-Dehydro-3-deoxy-D-gluconate 6-phosphate + ADP + H+ in the cytosol. 2-dehydro-3-deoxygluconokinase (EC 2.7.1.178, 2.7.1.45), encoded by ERR2221185.contigs.RAST.CDS.2520.

Fatty acid oxidation
- acyl carrier protein + Acetyl-CoA <=> Acetyl-ACP + CoA in the cytosol. Acetyl Coenzyme A Acp Transacylase (EC 2.3.1.38), encoded by ERR2221185.contigs.RAST.CDS.921 and ERR2221185.contigs.RAST.CDS.916.
- acyl carrier protein + Malonyl-CoA <=> CoA + Malonyl-[acyl-carrier protein] in the cytosol. Malonyl Coenzyme A-Acp Transacylase (EC 2.3.1.85), encoded by ERR2221185.contigs.RAST.CDS.919.

Glutathione metabolism
- L-cysteinylglycine + H2O => L-cysteine + Glycine in the cytosol. Alanyl Aminopeptidase (Cys-Gly) (EC 3.4.11.1, 3.4.11.2, 3.4.11.23, 3.4.13.-, 3.4.13.18), encoded by (ERR2221185.contigs.RAST.CDS.1705 or ERR2221185.contigs.RAST.CDS.2752) or ERR2221185.contigs.RAST.CDS.1638.
- L-cysteinylglycine + L-glutamate => Reduced glutathione + H2O in the cytosol. Gamma-glutamyltransferase (EC 2.3.2.2), no gene assigned.

Porphyrin and chlorophyll metabolism
- Chlorophyllide + NADP+ <=> H+ + NADPH + Protochlorophyllide in the cytosol. Chlorophyllide-a:NADP+ 7,8-oxidoreductase, encoded by ERR2221185.contigs.RAST.CDS.2148.
- Divinyl chlorophyllide a + NADP+ <=> Divinylprotochlorophyllide + H+ + NADPH in the cytosol. chlorophyllide-a:NADP+ 7,8-oxidoreductase, encoded by ERR2221185.contigs.RAST.CDS.2148.

Benzoate degradation
- 2-Carboxy-2,5-dihydro-5-oxofuran-2-acetate + H+ => 5-Oxo-4,5-dihydrofuran-2-acetate + CO2 in the cytosol. 4-carboxymuconolactone decarboxylase (EC 4.1.1.44), encoded by ERR2221185.contigs.RAST.CDS.1004 or ERR2221185.contigs.RAST.CDS.183 or ERR2221185.contigs.RAST.CDS.152.

Heme synthesis
- Coproporphyrinogen III + 2 H+ + O2 => 2 CO2 + 2 H2O + Protoporphyrinogen IX in the cytosol. Coproporphyrinogen Oxidase (O2 Required) (EC 1.3.3.3), encoded by ERR2221185.contigs.RAST.CDS.207.

Nucleotide sugar metabolism
- dTTP + D-Glucose 1-phosphate + H+ => dTDP-glucose(2-) + Diphosphate in the cytosol. Glucose-1-Phosphate Thymidylyltransferase (EC 2.7.7.24), encoded by ERR2221185.contigs.RAST.CDS.1475.
- dTDP-glucose(2-) => dTDP-4-dehydro-6-deoxy-alpha-D-glucose(2-) + H2O in the cytosol. DTDPglucose 4, 6-Dehydratase (EC 4.2.1.46), encoded by ERR2221185.contigs.RAST.CDS.1477.

tRNA Charging
- ATP + L-glutamate + tRNA (Glu) => AMP + L-Glutamyl-tRNA(Glu) + Diphosphate in the cytosol. Glutamyl-tRNA synthetase (EC 6.1.1.17), encoded by ERR2221185.contigs.RAST.CDS.844 or ERR2221185.contigs.RAST.CDS.2846.

Tetrahydrobiopterin metabolism
- GTP + H2O => 7,8-dihydroneopterin 3-triphosphate(4-) + Formate + H+ in the cytosol. GTP Cyclohydrolase I (EC 3.5.4.16), encoded by ERR2221185.contigs.RAST.CDS.2534.

Biosynthesis of siderophore group nonribosomal peptides
- H2O + Isochorismate => 2,3-Dihydro-2,3-dihydroxybenzoate + Pyruvate in the cytosol. isochorismatase (EC 3.3.2.1), encoded by ERR2221185.contigs.RAST.CDS.1193.

Oxidative phosphorylation
- H2O + Diphosphate => H+ + 2 phosphate in the cytosol. Inorganic Diphosphatase (EC 3.6.1.1), encoded by ERR2221185.contigs.RAST.CDS.2809 or ERR2221185.contigs.RAST.CDS.69.

ROS detoxification
- 2 H+ + 2 superoxide => Hydrogen peroxide + O2 in the cytosol. Superoxide Dismutase (EC 1.15.1.1), encoded by ERR2221185.contigs.RAST.CDS.2838.
- Hydrogen peroxide + Reduced thioredoxin => 2 H2O + Oxidized thioredoxin in the cytosol. hydrogen peroxide reductase (thioredoxin) (EC 1.11.1.7), encoded by ERR2221185.contigs.RAST.CDS.2225.

Lipopolysaccharide biosynthesis
- dTDP-4-dehydro-6-deoxy-L-mannose(2-) + H+ + NADPH <=> dTDP-L-rhamnose + NADP+ in the cytosol. dTDP-4-dehydrorhamnose reductase, reversible (EC 1.1.1.133), encoded by ERR2221185.contigs.RAST.CDS.2303 or ERR2221185.contigs.RAST.CDS.1061 or ERR2221185.contigs.RAST.CDS.825.

Sulfur metabolism
- H+ + NADPH + Oxidized thioredoxin <=> NADP+ + Reduced thioredoxin in the cytosol. Thioredoxin reductase (EC 1.8.1.9), encoded by ERR2221185.contigs.RAST.CDS.1333.

Unassigned
- ATP + D-glycerate => 3-Phospho-D-glycerate + ADP + H+ in the cytosol. ATP:(R)-Glycerate 3-Phosphotransferase Ec:2.7.1.31, encoded by ERR2221185.contigs.RAST.CDS.1261.